AGORA2 Clostridium hathewayi DSM 13479: Nucleotide salvage pathway
Organism: Clostridium hathewayi DSM 13479
4 reactions and 4 genes.

1. Adenine Phosphoribosyltransferase (ADPT), EC 2.4.2.7, 2.4.2.8
   Adenine + 5-Phospho-alpha-D-ribose 1-diphosphate → AMP + Diphosphate  (cytosol)
   Genes: g.26553.CDS.994 or g.26553.CDS.2708

2. Guanine Phosphoribosyltransferase (GUAPRT), EC 2.4.2.22, 2.4.2.7, 2.4.2.8
   Guanine + 5-Phospho-alpha-D-ribose 1-diphosphate → GMP + Diphosphate  (cytosol)
   Genes: g.26553.CDS.417

3. Hypoxanthine Phosphoribosyltransferase (Hypoxanthine) (HXPRT), EC 2.4.2.8
   Hypoxanthine + 5-Phospho-alpha-D-ribose 1-diphosphate → IMP + Diphosphate  (cytosol)
   Genes: g.26553.CDS.417

4. uracil phosphoribosyltransferase (UPPRT), EC 2.4.2.9
   5-Phospho-alpha-D-ribose 1-diphosphate + uracil → Diphosphate + UMP  (cytosol)
   Genes: unknown gene and g.26553.CDS.4976